One subsystem of 2702.104 (emmamglass/bacterialvaginosis_interactions), a genome-scale metabolic model of Gardnerella vaginalis: 8 reactions and 5 genes.
The model file names no subsystems; reactions are grouped by the subsystem or pathway that their identifiers have in BiGG, VMH, KEGG or MetaCyc, so a group may be only a fragment of its pathway.
The model names genes by KEGG entries, such as gvg:HMPREF0421_20470. These are probably homologs, not this organism's own genes.

reaction | equation | compartment | EC | gene rule | PMID
Udp-N-Acetylmuramoyl-L-Alanyl-D-Glutamyl-L-Lysine:Alanyl-D-Alanine Ligase (Adp-Forming) | UDP-N-acetylmuramoyl-L-alanyl-D-glutamyl-L-lysine + ATP + Ala-Ala ⇌ UDP-N-acetylmuramoyl-L-alanyl-D-glutamyl-L-lysyl-D-alanyl-D-alanine + ADP + Phosphate + H+ | cytosol | 6.3.2.10 | gvg:HMPREF0421_20470 or slac:SKTS_14590 | -
Undecaprenyl-diphosphate phosphohydrolase | Bactoprenyl diphosphate + H2O → Phosphate + 2 H+ + Undecaprenylphosphate | cytosol | 3.6.1.27 | - | -
Udpmurac(Oyl-L-Ala-D-Gamma-Glu-L-Lys-D-Ala-D-Ala):Undecaprenyl-Phosphate Phospho-N-Acetylmuramoyl-Pentapeptide-Transferase | UDPMurAc(oyl-L-Ala-D-gamma-Glu-L-Lys-D-Ala-D-Ala) + Undecaprenylphosphate ⇌ MurAc(oyl-L-Ala-D-gamma-Glu-L-Lys-D-Ala-D-Ala)-diphospho- undecaprenol + UMP | cytosol | 2.7.8.13 | gvh:HMPREF9231_1086 | -
Udp-N-Acetylmuramoyl-L-Alanyl-Gamma-D-Glutamyl-Meso-2,6-Diaminopimeloyl-D-Alanyl-D-Alanine:Undecaprenyl-Phosphate Phospho-N-Acetylmuramoyl-Pentapeptide-Transferase | Undecaprenylphosphate + UDP-N-acetylmuramoyl-L-alanyl-D-glutamyl-6-carboxy-L-lysyl-D-alanyl- D-alanine ⇌ UMP + Undecaprenyl-diphospho-N-acetylmuramoyl-L-alanyl-D-glutamyl-meso-2-6-diaminopimeloyl-D-alanyl-D-alanine | cytosol | 2.7.8.13 | gvh:HMPREF9231_1086 | -
Udp-N-Acetyl-D-Glucosamine:Undecaprenyl-Diphospho-N-Acetylmuramoyl-L-Alanyl-Gamma-D-Glutamyl-Meso-2,6-Diaminopimeloyl-D-Alanyl-D-Alanine 4-Beta-N-Acetylglucosaminlytransferase | Undecaprenyl-diphospho-N-acetylmuramoyl-L-alanyl-D-glutamyl-meso-2-6-diaminopimeloyl-D-alanyl-D-alanine + UDP-N-acetylglucosamine ⇌ Undecaprenyl-diphospho-N-acetylmuramoyl--N-acetylglucosamine-L-ala-D-glu-meso-2-6-diaminopimeloyl-D-ala-D-ala + UDP | cytosol | 2.4.1.227 | gvh:HMPREF9231_1083 or lxy:O159_16300 | -
Udp-N-Acetyl-D-Glucosamine:N-Acetyl-Alpha-D-Muramyl(Oyl-L-Ala-Gamma-D-Glu-L-Lys-D-Ala-D-Ala)-Diphosphoundecaprenol 4-Beta-N-Acetylglucosaminlytransferase | MurAc(oyl-L-Ala-D-gamma-Glu-L-Lys-D-Ala-D-Ala)-diphospho- undecaprenol + UDP-N-acetylglucosamine ⇌ Undecaprenyl-diphospho-N-acetylmuramoyl-(N-acetylglucosamine)-L-alanyl-gamma-D-glutamyl-L-lysyl-D-alanyl-D-alanine + UDP | cytosol | 2.4.1.227 | gvh:HMPREF9231_1083 or lxy:O159_16300 | -
UDP-N-acetylmuramoyl-L-alanyl-D-glutamate:L-lysine ligase | ATP + L-Lysine + UDP-N-acetylmuramoyl-L-alanyl-D-glutamate → UDP-N-acetylmuramoyl-L-alanyl-gamma-D-glutamyl-L-lysine + ADP + Phosphate + H+ | cytosol | 6.3.2.7 | - | -
UDP-N-acetylmuramoyl-L-alanyl-D-glutamyl-L-lysine:alanyl-D-alanine | UDP-N-acetylmuramoyl-L-alanyl-gamma-D-glutamyl-L-lysine + ATP + Ala-Ala → UDPMurAc(oyl-L-Ala-D-gamma-Glu-L-Lys-D-Ala-D-Ala) + ADP + Phosphate + H+ | cytosol | 6.3.2.10 | - | -

Genes: gvg:HMPREF0421_20470, slac:SKTS_14590, gvh:HMPREF9231_1083, lxy:O159_16300, gvh:HMPREF9231_1086

Subsystem: Peptidoglycan biosynthesis